Valine, leucine and isoleucine biosynthesis in Streptomyces avermitilis (strain ATCC 31267 / DSM 46492 / JCM 5070 / NCIMB 12804 / NRRL 8165 / MA-4680)
Subsystem of Path2Models BMID000000141877, a genome-scale metabolic model of Streptomyces avermitilis (strain ATCC 31267 / DSM 46492 / JCM 5070 / NCIMB 12804 / NRRL 8165 / MA-4680). It holds 24 reactions and 33 genes.
The model assigns no subsystems; reactions are grouped by the KEGG pathway of their KEGG reaction, so a group may be only a fragment of its pathway. Arrows are two-way because the pipeline did not curate directions.

reaction | equation | compartment | EC | gene rule | PMID
R03898 | H2O + citraconate(2-) <-> D-erythro-3-methylmalate(2-) | intracellular | 4.2.1.35 | leuD or leuC | -
(2R,3S)-3-methylmalate:NAD+ oxidoreductase | NADH(2-) + CO(2) + 2-oxobutanoate <-> D-erythro-3-methylmalate(2-) + NAD(+) | intracellular | 1.1.1.85, 1.1.1.n5 | SAVERM_RS14170 | -
L-Valine:NAD+ oxidoreductase(deaminating) | H(+) + NADH(2-) + NH4(+) + 3-methyl-2-oxobutanoate <-> L-valine zwitterion + H2O + NAD(+) | intracellular | 1.4.1.23, 1.4.1.9 | SAVERM_RS21340 or SAVERM_RS10570 or SAVERM_RS14165 or SAVERM_RS34965 or SAVERM_RS04665 | -
3-Isopropylmalate:NAD+ oxidoreductase | H(+) + NADH(2-) + (2S)-2-isopropyl-3-oxosuccinate(2-) <-> NAD(+) + (2R,3S)-3-isopropylmalate(2-) | intracellular | 1.1.1.85 | SAVERM_RS14170 or MetaCyc_GJU1_2739_MONOMER | -
3-Isopropylmalate hydro-lyase | (2R,3S)-3-isopropylmalate(2-) <-> 2-isopropylmaleate(2-) + H2O | intracellular | 4.2.1.33 | leuD or leuC or MetaCyc_GJU1_2701_MONOMER or MetaCyc_GJU1_2702_MONOMER | -
2-Isopropylmalate hydro-lyase | (2S)-2-isopropylmalate(2-) <-> 2-isopropylmaleate(2-) + H2O | intracellular | 4.2.1.33 | leuD or leuC or MetaCyc_GJU1_2701_MONOMER or MetaCyc_GJU1_2702_MONOMER | -
L-leucine:NAD+ oxidoreductase (deaminating) | H(+) + NADH(2-) + NH4(+) + 4-methyl-2-oxopentanoate <-> L-leucine zwitterion + H2O + NAD(+) | intracellular | 1.4.1.9 | SAVERM_RS14165 or SAVERM_RS34965 or SAVERM_RS04665 | -
L-Leucine:2-oxoglutarate aminotransferase | 4-methyl-2-oxopentanoate + L-glutamate <-> L-leucine zwitterion + 2-oxoglutarate | intracellular | 2.6.1.42, 2.6.1.6, 2.6.1.67 | SAVERM_RS14165 or SAVERM_RS34965 or SAVERM_RS04665 or MetaCyc_GJU1_848_MONOMER or MetaCyc_GJU1_2738_MONOMER | -
L-Valine:2-oxoglutarate aminotransferase | 3-methyl-2-oxobutanoate + L-glutamate <-> L-valine zwitterion + 2-oxoglutarate | intracellular | 2.6.1.42, 2.6.1.6 | SAVERM_RS14165 or SAVERM_RS34965 or SAVERM_RS04665 or SAVERM_RS10570 or SAVERM_RS21340 or MetaCyc_GJU1_848_MONOMER or MetaCyc_GJU1_2738_MONOMER | -
L-Isoleucine:2-oxoglutarate aminotransferase | 2-oxoglutarate + L-isoleucine zwitterion <-> (S)-3-methyl-2-oxovalerate + L-glutamate | intracellular | 2.6.1.42, 2.6.1.67 | SAVERM_RS14165 or SAVERM_RS34965 or SAVERM_RS04665 or MetaCyc_GJU1_848_MONOMER or MetaCyc_GJU1_2738_MONOMER | -
(R)-2,3-Dihydroxy-3-methylpentanoate hydro-lyase | H2O + (S)-3-methyl-2-oxovalerate <-> (2R,3R)-2,3-dihydroxy-3-methylpentanoate | intracellular | 4.2.1.9 | ilvD or araD or MetaCyc_GJU1_4770_MONOMER or MetaCyc_GJU1_6448_MONOMER | -
(R)-2,3-Dihydroxy-3-methylpentanoate:NADP+ oxidoreductase (isomerizing) | H(+) + (R)-3-hydroxy-3-methyl-2-oxopentanoate + NADPH <-> (2R,3R)-2,3-dihydroxy-3-methylpentanoate + NADP(+) | intracellular | 1.1.1.86 | ilvC | -
(R)-2,3-Dihydroxy-3-methylbutanoate:NADP+ oxidoreductase (isomerizing) | H(+) + 3-hydroxy-3-methyl-2-oxobutanoate + NADPH <-> NADP(+) + 2,3-dihydroxy-3-methylbutanoate | intracellular | 1.1.1.86 | ilvC | -
2,3-Dihydroxy-3-methylbutanoate hydro-lyase | 2,3-dihydroxy-3-methylbutanoate <-> H2O + 3-methyl-2-oxobutanoate | intracellular | 4.2.1.9 | ilvD or araD or MetaCyc_GJU1_4770_MONOMER or MetaCyc_GJU1_6448_MONOMER | -
acetyl-CoA:3-methyl-2-oxobutanoate C-acetyltransferase (thioester-hydrolysing, carboxymethyl-forming) | H2O + acetyl-CoA(4-) + 3-methyl-2-oxobutanoate <-> H(+) + CoA + (2S)-2-isopropylmalate(2-) | intracellular | 2.3.3.13, 4.1.3.12 | cimA or leuA or MetaCyc_GJU1_5677_MONOMER | -
L-Valine:pyruvate aminotransferase | 3-methyl-2-oxobutanoate + L-alanine zwitterion <-> L-valine zwitterion + pyruvate | intracellular | 2.6.1.66 | SAVERM_RS10570 or SAVERM_RS14165 or SAVERM_RS21340 or SAVERM_RS34965 or SAVERM_RS04665 | -
pyruvate:2-oxobutanoate acetaldehydetransferase (decarboxylating) | H(+) + 2-oxobutanoate + pyruvate <-> (S)-2-hydroxy-2-ethyl-3-oxobutanoate + CO(2) | intracellular | 2.2.1.6, 4.1.3.18 | SAVERM_RS09600 or ilvN or SAVERM_RS14240 or SAVERM_RS27285 or MetaCyc_GJU1_1380_MONOMER or MetaCyc_GJU1_1831_MONOMER or MetaCyc_GJU1_5357_MONOMER or MetaCyc_GJU1_2753_MONOMER or MetaCyc_GJU1_2754_MONOMER | -
(S)-2-Aceto-2-hydroxybutanoate:NADP+ oxidoreductase (isomerizing) | (S)-2-hydroxy-2-ethyl-3-oxobutanoate <-> (R)-3-hydroxy-3-methyl-2-oxopentanoate | intracellular | 1.1.1.86, 5.4.99.3 | ilvC | -
pyruvate:pyruvate acetaldehydetransferase (decarboxylating) | H(+) + 2 pyruvate <-> CO(2) + 2-acetyllactate | intracellular | 2.2.1.6, 4.1.3.18 | SAVERM_RS09600 or ilvN or SAVERM_RS14240 or SAVERM_RS27285 or MetaCyc_GJU1_1380_MONOMER or MetaCyc_GJU1_1831_MONOMER or MetaCyc_GJU1_5357_MONOMER or MetaCyc_GJU1_2753_MONOMER or MetaCyc_GJU1_2754_MONOMER | -
2-Acetolactate methylmutase | 3-hydroxy-3-methyl-2-oxobutanoate <-> 2-acetyllactate | intracellular | 1.1.1.86, 5.4.99.3 | ilvC | -
R01652 | H(+) + (2S)-2-isopropyl-3-oxosuccinate(2-) <-> CO(2) + 4-methyl-2-oxopentanoate | intracellular | 1.1.1.85 | SAVERM_RS14170 | -
L-Isoleucine:NAD+ oxidoreductase(deaminating) | H2O + L-isoleucine zwitterion + NAD(+) <-> H(+) + NADH(2-) + NH4(+) + (S)-3-methyl-2-oxovalerate | intracellular | 1.4.1.9 | SAVERM_RS14165 or SAVERM_RS34965 or SAVERM_RS04665 | -
L-threonine ammonia-lyase (2-oxobutanoate-forming) | NH4(+) + 2-oxobutanoate <-> L-threonine zwitterion | intracellular | 4.3.1.19 | ilvA or MetaCyc_GJU1_2797_MONOMER or MetaCyc_GJU1_3326_MONOMER | -
(R)-2-Methylmalate hydro-lyase | H2O + citraconate(2-) <-> D-citramalate(2-) | intracellular | 4.2.1.35 | leuD or leuC | -